Fatty acid oxidation in Latilactobacillus curvatus
Subsystem of Latilactobacillus_curvatus_ELA204093_testmultiplegenomes (TheMEMOLab/SalmonMicrobialGenomeAtlas_SMGA), a genome-scale metabolic model of Latilactobacillus curvatus. It holds 13 reactions and 3 genes.

- Acetyl-CoA + Butanoyl-CoA ⇌ 3-Oxohexanoyl-CoA + Coenzyme A in the cytosol. acetyl-CoA C-acyltransferase (butanoyl-CoA) (r) (EC 2.3.1.16, 2.3.1.9), encoded by Latilactobacillus_curvatus_ELA204093__testmultiplegenomes.RAST.CDS.1844 or Latilactobacillus_curvatus_ELA204093__testmultiplegenomes.RAST.CDS.1844.
- Acetyl-CoA + Hexanoyl-CoA (n-C6:0CoA) ⇌ 3-Oxooctanoyl-CoA + Coenzyme A in the cytosol. acetyl-CoA C-acyltransferase (hexanoyl-CoA) (r) (EC 2.3.1.9), encoded by Latilactobacillus_curvatus_ELA204093__testmultiplegenomes.RAST.CDS.1844.
- Acetyl-CoA + Octanoyl-CoA (n-C8:0CoA) ⇌ 3-Oxodecanoyl-CoA + Coenzyme A in the cytosol. acetyl-CoA C-acyltransferase (octanoyl-CoA) (r) (EC 2.3.1.16, 2.3.1.9), encoded by Latilactobacillus_curvatus_ELA204093__testmultiplegenomes.RAST.CDS.1844 or Latilactobacillus_curvatus_ELA204093__testmultiplegenomes.RAST.CDS.1844.
- Acetyl-CoA + Decanoyl-CoA (n-C10:0CoA) ⇌ 3-Oxododecanoyl-CoA + Coenzyme A in the cytosol. acetyl-CoA C-acyltransferase (decanoyl-CoA) (r) (EC 2.3.1.9), encoded by Latilactobacillus_curvatus_ELA204093__testmultiplegenomes.RAST.CDS.1844 or Latilactobacillus_curvatus_ELA204093__testmultiplegenomes.RAST.CDS.1844.
- Acetyl-CoA + Dodecanoyl-CoA (n-C12:0CoA) ⇌ 3-Oxotetradecanoyl-CoA + Coenzyme A in the cytosol. acetyl-CoA C-acyltransferase (dodecanoyl-CoA) (r) (EC 2.3.1.16, 2.3.1.9), encoded by Latilactobacillus_curvatus_ELA204093__testmultiplegenomes.RAST.CDS.1844 or Latilactobacillus_curvatus_ELA204093__testmultiplegenomes.RAST.CDS.1844.
- Acetyl-CoA + Tetradecanoyl-CoA (n-C14:0CoA) ⇌ 3-oxopalmitoyl-CoA(4-) + Coenzyme A in the cytosol. acetyl-CoA C-acyltransferase (tetradecanoyl-CoA) (r) (EC 2.3.1.155, 2.3.1.16, 2.3.1.9), encoded by Latilactobacillus_curvatus_ELA204093__testmultiplegenomes.RAST.CDS.1844.
- Acetyl-CoA + ATP + Bicarbonate → ADP + proton + Malonyl-CoA + hydrogenphosphate in the cytosol. Acetyl Coenzyme A Carboxylase (EC 6.4.1.2), no gene assigned.
- acyl carrier protein + Malonyl-CoA ⇌ Coenzyme A + Malonyl-[acyl-carrier protein] in the cytosol. Malonyl Coenzyme A-Acp Transacylase (EC 2.3.1.-, 2.3.1.0, 2.3.1.39), encoded by Latilactobacillus_curvatus_ELA204093__testmultiplegenomes.RAST.CDS.1061.
- Dodecanoyl-ACP (n-C12:0ACP) + Water ⇌ acyl carrier protein + laurate + proton in the cytosol. Fatty-Acyl-Acp Hydrolase, encoded by Latilactobacillus_curvatus_ELA204093__testmultiplegenomes.RAST.CDS.117.
- acyl carrier protein + Acetyl-CoA ⇌ Acetyl-ACP + Coenzyme A in the cytosol. Acetyl Coenzyme A Acp Transacylase (EC 2.3.1.-, 2.3.1.179, 2.3.1.180), encoded by Latilactobacillus_curvatus_ELA204093__testmultiplegenomes.RAST.CDS.1061.
- Water + Palmitoyl-ACP (n-C16:0ACP) ⇌ acyl carrier protein + proton + Hexadecanoate (n-C16:0) in the cytosol. Fatty-Acyl-Acp Hydrolase, encoded by Latilactobacillus_curvatus_ELA204093__testmultiplegenomes.RAST.CDS.117.
- Decanoyl-ACP (n-C10:0ACP) + Water ⇌ acyl carrier protein + caprate + proton in the cytosol. fatty-acyl-ACP hydrolase, encoded by Latilactobacillus_curvatus_ELA204093__testmultiplegenomes.RAST.CDS.117.
- Water + Octanoyl-ACP (n-C8:0ACP) → acyl carrier protein + proton + octanoate (n-C8:0) in the cytosol. fatty-acyl-ACP hydrolase (EC 3.1.2.21), encoded by Latilactobacillus_curvatus_ELA204093__testmultiplegenomes.RAST.CDS.117.